iPae_1146_medium (maxm4/paSAmcs): Glycolysis / Gluconeogenesis
Organism: Pseudomonas aeruginosa PAO1
18 reactions and 19 genes.

1. L-Lactate dehydrogenase (ubiquinone) (LDHU8)
   Ubiquinone-8 + L-Lactate -> Ubiquinol-8 + Pyruvate  (cytoplasm)
   Genes: lldD [PA4771] or lldA [PA2382]

2. L-Lactate dehydrogenase (ubiquinone) (LDHU9)
   Ubiquinone-9 + L-Lactate -> Ubiquinol-9 + Pyruvate  (cytoplasm)
   Genes: lldD [PA4771] or lldA [PA2382]

3. alcohol dehydrogenase (ethanol, ubq8) (ALCDUBQ8)
   Ubiquinol-8 + Acetaldehyde -> Ubiquinone + Ethanol  (cytoplasm)
   Genes: adhA [PA5427] or (exaA [PA1982] and exaB [PA1983])

4. fructose-bisphosphate aldolase (FBA), EC 4.1.2.13
   D-fructose-1,6-bisphosphate <-> Glycerone-phosphate + Glyceraldehyde3-phosphate  (cytoplasm)
   Genes: fda [PA0555]

5. triose-phosphate isomerase (TPI), EC 5.3.1.1
   Glyceraldehyde3-phosphate <-> Glycerone-phosphate  (cytoplasm)
   Genes: tpiA [PA4748]

6. glyceraldehyde-3-phosphate dehydrogenase (NADP) (GAPDy1), EC 1.2.1.13, 1.2.1.59
   H2O + NADP + Glyceraldehyde3-phosphate -> 2 H+ + NADPH + 3-Phosphoglycerate  (cytoplasm)
   Genes: PA2323 or PA3001

7. phosphoglycerate kinase (PGK), EC 2.7.2.3
   H+ + 3-Phosphoglycerate + ATP <-> 1,3-Bisphospho-D-glycerate + ADP  (cytoplasm)
   Genes: pgk [PA0552]

8. glyceraldehyde-3-phosphate dehydrogenase (NAD) (GAPD), EC 1.2.1.12, 1.2.1.13, 1.2.1.59
   NAD + Phosphate + Glyceraldehyde3-phosphate <-> NADH + 1,3-Bisphospho-D-glycerate  (cytoplasm)
   Genes: gapA [PA3195]

9. phosphoglycerate mutase (PGM), EC 5.4.2.1, 5.4.2.4
   2-Phospho-D-glycerate <-> 3-Phosphoglycerate  (cytoplasm)
   Genes: pgm [PA5131]

10. fructokinase (HEX7), EC 2.7.1.1, 2.7.1.4
   ATP + D-Fructose <-> ADP + D-fructose-6-phosphate  (cytoplasm)
   Genes: mtlZ [PA2344]

11. Glucose-6-phosphate isomerase (G6PI2), EC 5.3.1.9
   beta-D-Glucose 6-phosphate <-> D-fructose-6-phosphate  (cytoplasm)
   Genes: pgi [PA4732]

12. glucose-6-phosphate isomerase (PGI), EC 5.3.1.9
   D-glucose-6-phosphate <-> D-fructose-6-phosphate  (cytoplasm)
   Genes: pgi [PA4732]

13. Glucokinase (GLUK), EC 2.7.1.1, 2.7.1.2
   ATP + D-Glucose -> ADP + beta-D-Glucose 6-phosphate  (cytoplasm)
   Genes: glk [PA3193]

14. hexokinase (D-glucose:ATP) (HEX1), EC 2.7.1.1, 2.7.1.2
   ATP + D-Glucose -> D-glucose-6-phosphate + ADP  (cytoplasm)
   Genes: glk [PA3193]

15. phosphoglucomutase (PGMT), EC 5.4.2.2, 5.4.2.5
   Glucose-1-phosphate <-> D-glucose-6-phosphate  (cytoplasm)
   Genes: algC [PA5322]

16. enolase (ENO), EC 4.2.1.11
   2-Phospho-D-glycerate <-> H2O + Phosphoenolpyruvate  (cytoplasm)
   Genes: eno [PA3635]

17. fructose-bisphosphatase (FBP), EC 3.1.3.11
   H2O + D-fructose-1,6-bisphosphate -> H+ + Phosphate + D-fructose-6-phosphate  (cytoplasm)
   Genes: fbp [PA5110]

18. phosphoenolpyruvate carboxykinase (PCK1), EC 4.1.1.49
   H+ + Oxaloacetate + ATP -> CO2 + ADP + Phosphoenolpyruvate  (cytoplasm)
   Genes: pckA [PA5192]